Path2Models BMID000000141960: Glutathione metabolism
Organism: Xanthomonas campestris pv. campestris (strain ATCC 33913 / NCPPB 528 / LMG 568)
20 reactions and 41 genes.
The model assigns no subsystems; reactions are grouped by the KEGG pathway of their KEGG reaction, so a group may be only a fragment of its pathway. Arrows are two-way because the pipeline did not curate directions.

1. 6-phospho-D-gluconate:NADP+ 2-oxidoreductase (decarboxylating) (MNXR2793_i), EC 1.1.1.-, 1.1.1.44
   CO(2) + D-ribulose 5-phosphate(2-) + NADPH <=> 6-phosphonatooxy-D-gluconate + NADP(+)  (intracellular)
   Genes: XCC3439 or MetaCyc_GIXZ_3437_MONOMER

2. 6-phospho-D-gluconate:NADP+ 2-oxidoreductase (MNXR4191_i), EC 1.1.1.43
   H(+) + 6-phospho-2-dehydro-D-gluconate(3-) + NADPH <=> 6-phosphonatooxy-D-gluconate + NADP(+)  (intracellular)
   Genes: MetaCyc_GIXZ_2548_MONOMER

3. D-glucose-6-phosphate:NADP+ 1-oxidoreductase (MNXR2456_i), EC 1.1.1.49
   H(+) + 6-O-phosphono-D-glucono-1,5-lactone + NADPH <=> NADP(+) + beta-D-glucose 6-phosphate(2-)  (intracellular)
   Genes: XCC2136 or XCC3993 or MetaCyc_GIXZ_3991_MONOMER or MetaCyc_GIXZ_2134_MONOMER

4. Isocitrate:NADP+ oxidoreductase (decarboxylating) (MNXR31729_i), EC 1.1.1.42
   CO(2) + 2-oxoglutarate + NADPH <=> NADP(+) + isocitrate(3-)  (intracellular)
   Genes: XCC3782 or XCC0967

5. glutathione:NADP+ oxidoreductase (MNXR2826_i), EC 1.6.4.2, 1.8.1.7
   H(+) + glutathione disulfide(2-) + NADPH <=> NADP(+) + 2 glutathione  (intracellular)
   Genes: XCC2579 or MetaCyc_GIXZ_2577_MONOMER

6. glutathione:hydrogen-peroxide oxidoreductase (MNXR2828_i), EC 1.11.1.9
   hydrogen peroxide + 2 glutathione <=> glutathione disulfide(2-) + 2 H2O  (intracellular)
   Genes: XCC1413 or XCC1501 or XCC4213 or MetaCyc_GIXZ_1411_MONOMER or MetaCyc_GIXZ_4211_MONOMER

7. glutathione:lipid-hydroperoxide oxidoreductase (MNXR59453_i), EC 1.11.1.12
   lipid + glutathione disulfide(2-) + 2 H2O <=> alkyl hydroperoxide + 2 glutathione  (intracellular)
   Genes: MetaCyc_GIXZ_1411_MONOMER or MetaCyc_GIXZ_4211_MONOMER

8. gamma-L-glutamyl-L-cysteine:glycine ligase (ADP-forming) (MNXR2832_i), EC 6.3.2.3
   H(+) + glutathione + ADP + phosphate <=> glycine + ATP + L-gamma-glutamyl-L-cysteinate(1-)  (intracellular)
   Genes: XCC2926 or MetaCyc_GIXZ_2924_MONOMER

9. L-glutamate:L-cysteine gamma-ligase (ADP-forming) (MNXR32879_i), EC 6.3.2.2
   H(+) + L-gamma-glutamyl-L-cysteinate(1-) + ADP + phosphate <=> ATP + L-cysteine zwitterion + L-glutamate  (intracellular)
   Genes: XCC3396 or MetaCyc_GIXZ_3394_MONOMER

10. L-cysteinylglycine dipeptidase (MNXR718_i), EC 3.4.11.1, 3.4.11.2, 3.4.11.23, 3.4.13.-, 3.4.13.18, 3.4.13.3
   H2O + L-cysteinylglycine <=> glycine + L-cysteine zwitterion  (intracellular)
   Genes: XCC1054 or XCC0649 or XCC3904 or MetaCyc_GIXZ_649_MONOMER

11. R04951 (MNXR15854_i), EC 3.4.11.1, 3.4.11.2, 3.4.11.23, 3.4.13.-
   H2O + R-S-Cysteinylglycine <=> S-alkyl-L-cysteine + glycine  (intracellular)
   Genes: XCC1054 or XCC0649 or XCC3904

12. (5-Glutamyl)-peptide:amino-acid 5-glutamyltransferase (MNXR48635_i), EC 2.3.2.2
   H2O + R-S-Glutathione <=> H(+) + R-S-Cysteinylglycine + L-glutamate  (intracellular)
   Genes: XCC0291 or XCC2388 or XCC3322

13. glutathione gamma-glutamylaminopeptidase (MNXR31648_i), EC 2.3.2.2, 3.4.11.4, 3.4.19.13
   H2O + glutathione <=> L-cysteinylglycine + L-glutamate  (intracellular)
   Genes: XCC0291 or XCC2388 or XCC3322

14. glutathione:L-amino-acid 5-glutamyltransferase (MNXR54737_i), EC 2.3.2.2
   H(+) + an L-amino acid + glutathione <=> 5-L-glutamyl amino acid + L-cysteinylglycine  (intracellular)
   Genes: XCC0291 or XCC2388 or XCC3322 or MetaCyc_GIXZ_291_MONOMER or MetaCyc_GIXZ_2386_MONOMER or MetaCyc_GIXZ_3320_MONOMER

15. (5-L-Glutamyl)-L-amino-acid 5-glutamyltransferase (cyclizing) (MNXR54280_i), EC 2.3.2.4
   H(+) + an L-amino acid + 5-oxo-L-prolinate <=> 5-L-glutamyl amino acid  (intracellular)

16. 5-oxo-L-proline amidohydrolase (ATP-hydrolysing) (MNXR33124_i), EC 3.5.2.9
   2 H2O + ATP + 5-oxo-L-prolinate <=> H(+) + ADP + L-glutamate + phosphate  (intracellular)

17. RX:glutathione R-transferase (MNXR51629_i), EC 2.5.1.18
   hexyl group + R-S-Glutathione <=> glutathione + RX  (intracellular)
   Genes: XCC0822 or XCC0929 or XCC1418 or XCC1431 or XCC2286 or XCC2327 or XCC3073 or XCC3766 or XCC3962

18. S-adenosylmethioninamine:spermidine 3-aminopropyltransferase (MNXR4895_i), EC 2.5.1.16, 2.5.1.22
   H(+) + 5'-S-methyl-5'-thioadenosine + spermine(4+) <=> spermidine(3+) + S-adenosylmethioninaminium  (intracellular)
   Genes: XCC3869

19. S-adenosylmethioninamine:putrescine 3-aminopropyltransferase (MNXR4892_i), EC 2.5.1.16
   H(+) + spermidine(3+) + 5'-S-methyl-5'-thioadenosine <=> putrescine + S-adenosylmethioninaminium  (intracellular)
   Genes: XCC3869 or MetaCyc_GIXZ_3867_MONOMER

20. S-adenosylmethioninamine:cadaverine 3-aminopropyltransferase (MNXR60752_i), EC 2.5.1.16
   H(+) + 5'-S-methyl-5'-thioadenosine + aminopropylcadaverine <=> S-adenosylmethioninaminium + cadaverine  (intracellular)
   Genes: XCC3869

Genes: XCC3439, MetaCyc_GIXZ_3437_MONOMER, XCC2136, XCC3993, MetaCyc_GIXZ_3991_MONOMER, MetaCyc_GIXZ_2134_MONOMER, XCC3869, MetaCyc_GIXZ_3867_MONOMER, XCC1054, XCC0649, XCC3904, XCC0291, XCC2388, XCC3322, XCC1413, XCC1501, XCC4213, MetaCyc_GIXZ_1411_MONOMER, MetaCyc_GIXZ_4211_MONOMER, XCC3782, XCC0967, XCC2926, MetaCyc_GIXZ_2924_MONOMER, XCC3396, MetaCyc_GIXZ_3394_MONOMER, MetaCyc_GIXZ_649_MONOMER, MetaCyc_GIXZ_291_MONOMER, MetaCyc_GIXZ_2386_MONOMER, MetaCyc_GIXZ_3320_MONOMER, XCC0822, XCC0929, XCC1418, XCC1431, XCC2286, XCC2327, XCC3073, XCC3766, XCC3962, XCC2579, MetaCyc_GIXZ_2577_MONOMER, MetaCyc_GIXZ_2548_MONOMER